very long chain fatty acid biosynthesis I in an organism or community that the file does not name
Subsystem of Mergem of CHO translated to metanetx (mergem v1.1.0) (natJimenez/eukaryo_methods), a genome-scale metabolic model of an organism or community that the file does not name. It holds 4 reactions and 18 genes.

1. very-long-chain 3-oxoacyl-CoA reductase (MNXR122004)
   a very-long-chain 3-oxoacyl-CoA + NADPH + H+ → a very-long-chain (3R)-3-hydroxyacyl-CoA + NADP+  (cytosol)
   Genes: gp_EGW__ONE____THREE____ONE____ONE____FOUR______FOUR____SIX______ONE__ or gp_EGW__ZERO____TWO____THREE____THREE____ZERO______FOUR____SIX______ONE__ or gp_EGV__NINE____FOUR____ONE____TWO____FIVE______FOUR____SIX______ONE__

2. very-long-chain 3-hydroxyacyl-CoA dehydratase (MNXR114142)
   a very-long-chain (3R)-3-hydroxyacyl-CoA → a very-long-chain (2E)-2-enoyl-CoA + H2O  (cytosol)
   Genes: gp_EGW__ONE____ZERO____NINE____SEVEN____FOUR______FOUR____SIX______ONE__ or gp_EGV__NINE____SIX____FOUR____ONE____ZERO______FOUR____SIX______ONE__ or gp_EGV__NINE____FIVE____EIGHT____EIGHT____SEVEN______FOUR____SIX______ONE__ or gp_EGW__ZERO____TWO____ZERO____FIVE____THREE______FOUR____SIX______ONE__

3. very-long-chain enoyl-CoA reductase (MNXR122010)
   a very-long-chain (2E)-2-enoyl-CoA + NADPH + H+ → a very-long-chain 2,3,4-saturated fatty acyl CoA + NADP+  (cytosol)
   Genes: gp_EGW__ZERO____ZERO____SIX____FIVE____EIGHT______FOUR____SIX______ONE__ or gp_EGV__NINE____FOUR____FOUR____ONE____TWO______FOUR____SIX______ONE__ or gp_EGW__ZERO____THREE____TWO____NINE____SEVEN______FOUR____SIX______ONE__ or gp_EGW__ZERO____SIX____EIGHT____ONE____ZERO______FOUR____SIX______ONE__

4. very-long-chain 3-ketoacyl-CoA synthase (MNXR122003)
   malonyl-CoA + a very-long-chain 2,3,4-saturated fatty acyl CoA → a very-long-chain 3-oxoacyl-CoA + CO2 + CoA  (cytosol)
   Genes: gp_EGV__NINE____EIGHT____TWO____FOUR____NINE______FOUR____SIX______ONE__ or gp_EGV__NINE____FIVE____ZERO____FOUR____EIGHT______FOUR____SIX______ONE__ or gp_EGW__ZERO____SEVEN____SIX____THREE____SEVEN______FOUR____SIX______ONE__ or gp_EGW__ZERO____FIVE____ZERO____SEVEN____THREE______FOUR____SIX______ONE__ or gp_EGV__NINE____TWO____ZERO____FIVE____THREE______FOUR____SIX______ONE__ or gp_EGW__ONE____ZERO____FOUR____ONE____ZERO______FOUR____SIX______ONE__ or gp_EGW__ZERO____EIGHT____ONE____TWO____TWO______FOUR____SIX______ONE__

Genes: gp_EGW__ONE____THREE____ONE____ONE____FOUR______FOUR____SIX______ONE__, gp_EGW__ZERO____TWO____THREE____THREE____ZERO______FOUR____SIX______ONE__, gp_EGV__NINE____FOUR____ONE____TWO____FIVE______FOUR____SIX______ONE__, gp_EGW__ZERO____ZERO____SIX____FIVE____EIGHT______FOUR____SIX______ONE__, gp_EGV__NINE____FOUR____FOUR____ONE____TWO______FOUR____SIX______ONE__, gp_EGW__ZERO____THREE____TWO____NINE____SEVEN______FOUR____SIX______ONE__, gp_EGW__ZERO____SIX____EIGHT____ONE____ZERO______FOUR____SIX______ONE__, gp_EGV__NINE____EIGHT____TWO____FOUR____NINE______FOUR____SIX______ONE__, gp_EGV__NINE____FIVE____ZERO____FOUR____EIGHT______FOUR____SIX______ONE__, gp_EGW__ZERO____SEVEN____SIX____THREE____SEVEN______FOUR____SIX______ONE__, gp_EGW__ZERO____FIVE____ZERO____SEVEN____THREE______FOUR____SIX______ONE__, gp_EGV__NINE____TWO____ZERO____FIVE____THREE______FOUR____SIX______ONE__, gp_EGW__ONE____ZERO____FOUR____ONE____ZERO______FOUR____SIX______ONE__, gp_EGW__ZERO____EIGHT____ONE____TWO____TWO______FOUR____SIX______ONE__, gp_EGW__ONE____ZERO____NINE____SEVEN____FOUR______FOUR____SIX______ONE__, gp_EGV__NINE____SIX____FOUR____ONE____ZERO______FOUR____SIX______ONE__, gp_EGV__NINE____FIVE____EIGHT____EIGHT____SEVEN______FOUR____SIX______ONE__, gp_EGW__ZERO____TWO____ZERO____FIVE____THREE______FOUR____SIX______ONE__